Path2Models BMID000000140872: Zeatin biosynthesis
Organism: Lactobacillus fermentum (strain NBRC 3956 / LMG 18251)
1 reaction and 1 gene.
The model assigns no subsystems; reactions are grouped by the KEGG pathway of their KEGG reaction, so a group may be only a fragment of its pathway. Arrows are two-way because the pipeline did not curate directions.

1. delta2-isopentenyl-diphosphate:tRNA isopentenyltransferase, EC 2.5.1.75, 2.5.1.8
   Dimethylallyl diphosphate + polynucleotide <-> diphosphate(3-) + tRNA containing 6-isopentenyladenosine  (intracellular)
   Genes: LAF_1276